Lightreactions in an organism or community that the file does not name (part 24 of 44)
Subsystem of Model Exported from COBRA Toolbox (emilpaulitz/PCM), a genome-scale metabolic model of an organism or community that the file does not name. It holds 1302 reactions and 102 genes.

835. photosystem II (PSII_h_EXP_399), EC 1.10.3.9
   2 H2O, water [chloroplast] + 4 H+, proton [chloroplast] + 4 Photon [chloroplast] + 2 Plastoquinone-9 [chloroplast] + 0.00585607 prot_G00178 [chloroplast] + 0.00847227 prot_G00239 [chloroplast] + 0.0043989 prot_G00309 [chloroplast] + 0.00851752 prot_G00338 [chloroplast] + 0.00354605 prot_G00453 [chloroplast] + 0.00411388 prot_G00557 [chloroplast] + 0.00334461 prot_G00950 [chloroplast] + 0.00747528 prot_G00967 [chloroplast] + 0.0106338 prot_G01351 [chloroplast] + 0.0118793 prot_G01653 [chloroplast] + 0.0033811 prot_G01668 [chloroplast] + 0.0254697 prot_G01688 [chloroplast] + 0.0170967 prot_G01689 [chloroplast] + 0.0144323 prot_P56761 [chloroplast] + 0.00342562 prot_P56779 [chloroplast] + 0.00150243 prot_P56781 [chloroplast] + 0.0025454 prot_P56782 [chloroplast] + 0.00239724 prot_P56790 [chloroplast] + 0.00163125 prot_P60129 [chloroplast] + 0.00139477 prot_P61839 [chloroplast] + 0.00161446 prot_P62095 [chloroplast] + 0.00152104 prot_P62100 [chloroplast] + 0.00138054 prot_P62109 [chloroplast] + 0.00172321 prot_P62113 [chloroplast] -> O2, oxygen [chloroplast] + 4 H+, proton [thylakoidLumen] + 2 Plastoquinol-9 [chloroplast]
   Genes: ATZin9_CG10040 and ATZin9_CG10200 and ATZin9_CG10320 and ATZin9_CG10330 and AtCg00070 and AtCg00080 and AtCg00220 and AtCg00270 and AtCg00300 and AtCg00550 and AtCg00560 and AtCg00570 and AtCg00580 and AtCg00690 and AtCg00700 and ATZin9_1G15510 and ATZin9_1G42340 and ATZin9_1G59980 and ATZin9_1G70640 and ATZin9_2G15290 and ATZin9_2G30920 and ATZin9_3G30300 and ATZin9_4G14790 and ATZin9_5G64690
   KEGG R09503; MetaNetX MNXR112923

836. photosystem II (PSII_h_EXP_4), EC 1.10.3.9
   2 H2O, water [chloroplast] + 4 H+, proton [chloroplast] + 4 Photon [chloroplast] + 2 Plastoquinone-9 [chloroplast] + 0.00585607 prot_G00178 [chloroplast] + 0.00847227 prot_G00239 [chloroplast] + 0.0043989 prot_G00309 [chloroplast] + 0.00851752 prot_G00338 [chloroplast] + 0.00354605 prot_G00453 [chloroplast] + 0.00411388 prot_G00557 [chloroplast] + 0.00334461 prot_G00950 [chloroplast] + 0.00721216 prot_G01160 [chloroplast] + 0.0106338 prot_G01351 [chloroplast] + 0.0230915 prot_G01582 [chloroplast] + 0.0033811 prot_G01628 [chloroplast] + 0.0118793 prot_G01629 [chloroplast] + 0.0170967 prot_G01652 [chloroplast] + 0.0144323 prot_P56761 [chloroplast] + 0.00342562 prot_P56779 [chloroplast] + 0.00150243 prot_P56781 [chloroplast] + 0.0025454 prot_P56782 [chloroplast] + 0.00239724 prot_P56790 [chloroplast] + 0.00163125 prot_P60129 [chloroplast] + 0.00139477 prot_P61839 [chloroplast] + 0.00161446 prot_P62095 [chloroplast] + 0.00152104 prot_P62100 [chloroplast] + 0.00138054 prot_P62109 [chloroplast] + 0.00172321 prot_P62113 [chloroplast] -> O2, oxygen [chloroplast] + 4 H+, proton [thylakoidLumen] + 2 Plastoquinol-9 [chloroplast]
   Genes: ATZin9_CG10440 and ATZin9_CG10870 and ATZin9_CG10930 and ATZin9_CG11140 and AtCg00070 and AtCg00080 and AtCg00220 and AtCg00270 and AtCg00300 and AtCg00550 and AtCg00560 and AtCg00570 and AtCg00580 and AtCg00690 and AtCg00700 and ATZin9_1G15510 and ATZin9_1G42340 and ATZin9_1G59980 and ATZin9_1G70640 and ATZin9_2G15290 and ATZin9_2G30920 and ATZin9_3G30300 and ATZin9_4G28790 and ATZin9_5G64690
   KEGG R09503; MetaNetX MNXR112923

837. photosystem II (PSII_h_EXP_40), EC 1.10.3.9
   2 H2O, water [chloroplast] + 4 H+, proton [chloroplast] + 4 Photon [chloroplast] + 2 Plastoquinone-9 [chloroplast] + 0.00585607 prot_G00178 [chloroplast] + 0.00847227 prot_G00239 [chloroplast] + 0.0043989 prot_G00309 [chloroplast] + 0.00851752 prot_G00338 [chloroplast] + 0.00354605 prot_G00453 [chloroplast] + 0.00411388 prot_G00557 [chloroplast] + 0.00334461 prot_G00950 [chloroplast] + 0.00721216 prot_G01160 [chloroplast] + 0.0106338 prot_G01351 [chloroplast] + 0.0230915 prot_G01582 [chloroplast] + 0.0118793 prot_G01629 [chloroplast] + 0.0170967 prot_G01663 [chloroplast] + 0.0033811 prot_G01680 [chloroplast] + 0.0144323 prot_P56761 [chloroplast] + 0.00342562 prot_P56779 [chloroplast] + 0.00150243 prot_P56781 [chloroplast] + 0.0025454 prot_P56782 [chloroplast] + 0.00239724 prot_P56790 [chloroplast] + 0.00163125 prot_P60129 [chloroplast] + 0.00139477 prot_P61839 [chloroplast] + 0.00161446 prot_P62095 [chloroplast] + 0.00152104 prot_P62100 [chloroplast] + 0.00138054 prot_P62109 [chloroplast] + 0.00172321 prot_P62113 [chloroplast] -> O2, oxygen [chloroplast] + 4 H+, proton [thylakoidLumen] + 2 Plastoquinol-9 [chloroplast]
   Genes: ATZin9_CG10440 and ATZin9_CG10550 and ATZin9_CG10860 and ATZin9_CG11140 and AtCg00070 and AtCg00080 and AtCg00220 and AtCg00270 and AtCg00300 and AtCg00550 and AtCg00560 and AtCg00570 and AtCg00580 and AtCg00690 and AtCg00700 and ATZin9_1G15510 and ATZin9_1G42340 and ATZin9_1G59980 and ATZin9_1G70640 and ATZin9_2G15290 and ATZin9_2G30920 and ATZin9_3G30300 and ATZin9_4G28790 and ATZin9_5G64690
   KEGG R09503; MetaNetX MNXR112923

838. photosystem II (PSII_h_EXP_400), EC 1.10.3.9
   2 H2O, water [chloroplast] + 4 H+, proton [chloroplast] + 4 Photon [chloroplast] + 2 Plastoquinone-9 [chloroplast] + 0.00585607 prot_G00178 [chloroplast] + 0.00847227 prot_G00239 [chloroplast] + 0.0043989 prot_G00309 [chloroplast] + 0.00851752 prot_G00338 [chloroplast] + 0.00354605 prot_G00453 [chloroplast] + 0.00411388 prot_G00557 [chloroplast] + 0.0105954 prot_G00719 [chloroplast] + 0.00334461 prot_G00950 [chloroplast] + 0.00721216 prot_G01160 [chloroplast] + 0.0230915 prot_G01582 [chloroplast] + 0.0118793 prot_G01639 [chloroplast] + 0.0170967 prot_G01652 [chloroplast] + 0.0033811 prot_G01681 [chloroplast] + 0.0144323 prot_P56761 [chloroplast] + 0.00342562 prot_P56779 [chloroplast] + 0.00150243 prot_P56781 [chloroplast] + 0.0025454 prot_P56782 [chloroplast] + 0.00239724 prot_P56790 [chloroplast] + 0.00163125 prot_P60129 [chloroplast] + 0.00139477 prot_P61839 [chloroplast] + 0.00161446 prot_P62095 [chloroplast] + 0.00152104 prot_P62100 [chloroplast] + 0.00138054 prot_P62109 [chloroplast] + 0.00172321 prot_P62113 [chloroplast] -> O2, oxygen [chloroplast] + 4 H+, proton [thylakoidLumen] + 2 Plastoquinol-9 [chloroplast]
   Genes: ATZin9_CG10440 and ATZin9_CG10930 and ATZin9_CG10940 and ATZin9_CG11200 and AtCg00070 and AtCg00080 and AtCg00220 and AtCg00270 and AtCg00300 and AtCg00550 and AtCg00560 and AtCg00570 and AtCg00580 and AtCg00690 and AtCg00700 and ATZin9_1G15510 and ATZin9_1G42340 and ATZin9_1G59980 and ATZin9_1G70640 and ATZin9_2G15290 and ATZin9_2G30920 and ATZin9_3G30300 and ATZin9_3G46220 and ATZin9_4G28790
   KEGG R09503; MetaNetX MNXR112923

839. photosystem II (PSII_h_EXP_401), EC 1.10.3.9
   2 H2O, water [chloroplast] + 4 H+, proton [chloroplast] + 4 Photon [chloroplast] + 2 Plastoquinone-9 [chloroplast] + 0.00585607 prot_G00178 [chloroplast] + 0.00847227 prot_G00239 [chloroplast] + 0.0043989 prot_G00309 [chloroplast] + 0.00851752 prot_G00338 [chloroplast] + 0.00354605 prot_G00453 [chloroplast] + 0.00411388 prot_G00557 [chloroplast] + 0.0105954 prot_G00719 [chloroplast] + 0.00334461 prot_G00950 [chloroplast] + 0.00721216 prot_G01160 [chloroplast] + 0.0230915 prot_G01582 [chloroplast] + 0.0118793 prot_G01629 [chloroplast] + 0.0170967 prot_G01652 [chloroplast] + 0.0033811 prot_G01681 [chloroplast] + 0.0144323 prot_P56761 [chloroplast] + 0.00342562 prot_P56779 [chloroplast] + 0.00150243 prot_P56781 [chloroplast] + 0.0025454 prot_P56782 [chloroplast] + 0.00239724 prot_P56790 [chloroplast] + 0.00163125 prot_P60129 [chloroplast] + 0.00139477 prot_P61839 [chloroplast] + 0.00161446 prot_P62095 [chloroplast] + 0.00152104 prot_P62100 [chloroplast] + 0.00138054 prot_P62109 [chloroplast] + 0.00172321 prot_P62113 [chloroplast] -> O2, oxygen [chloroplast] + 4 H+, proton [thylakoidLumen] + 2 Plastoquinol-9 [chloroplast]
   Genes: ATZin9_CG10440 and ATZin9_CG10930 and ATZin9_CG10940 and ATZin9_CG11140 and AtCg00070 and AtCg00080 and AtCg00220 and AtCg00270 and AtCg00300 and AtCg00550 and AtCg00560 and AtCg00570 and AtCg00580 and AtCg00690 and AtCg00700 and ATZin9_1G15510 and ATZin9_1G42340 and ATZin9_1G59980 and ATZin9_1G70640 and ATZin9_2G15290 and ATZin9_2G30920 and ATZin9_3G30300 and ATZin9_3G46220 and ATZin9_4G28790
   KEGG R09503; MetaNetX MNXR112923

840. photosystem II (PSII_h_EXP_402), EC 1.10.3.9
   2 H2O, water [chloroplast] + 4 H+, proton [chloroplast] + 4 Photon [chloroplast] + 2 Plastoquinone-9 [chloroplast] + 0.00585607 prot_G00178 [chloroplast] + 0.00847227 prot_G00239 [chloroplast] + 0.0043989 prot_G00309 [chloroplast] + 0.00851752 prot_G00338 [chloroplast] + 0.00354605 prot_G00453 [chloroplast] + 0.00411388 prot_G00557 [chloroplast] + 0.0105954 prot_G00719 [chloroplast] + 0.00334461 prot_G00950 [chloroplast] + 0.00721216 prot_G01160 [chloroplast] + 0.0230915 prot_G01582 [chloroplast] + 0.0033811 prot_G01628 [chloroplast] + 0.0118793 prot_G01639 [chloroplast] + 0.0170967 prot_G01652 [chloroplast] + 0.0144323 prot_P56761 [chloroplast] + 0.00342562 prot_P56779 [chloroplast] + 0.00150243 prot_P56781 [chloroplast] + 0.0025454 prot_P56782 [chloroplast] + 0.00239724 prot_P56790 [chloroplast] + 0.00163125 prot_P60129 [chloroplast] + 0.00139477 prot_P61839 [chloroplast] + 0.00161446 prot_P62095 [chloroplast] + 0.00152104 prot_P62100 [chloroplast] + 0.00138054 prot_P62109 [chloroplast] + 0.00172321 prot_P62113 [chloroplast] -> O2, oxygen [chloroplast] + 4 H+, proton [thylakoidLumen] + 2 Plastoquinol-9 [chloroplast]
   Genes: ATZin9_CG10440 and ATZin9_CG10870 and ATZin9_CG10930 and ATZin9_CG11200 and AtCg00070 and AtCg00080 and AtCg00220 and AtCg00270 and AtCg00300 and AtCg00550 and AtCg00560 and AtCg00570 and AtCg00580 and AtCg00690 and AtCg00700 and ATZin9_1G15510 and ATZin9_1G42340 and ATZin9_1G59980 and ATZin9_1G70640 and ATZin9_2G15290 and ATZin9_2G30920 and ATZin9_3G30300 and ATZin9_3G46220 and ATZin9_4G28790
   KEGG R09503; MetaNetX MNXR112923

841. photosystem II (PSII_h_EXP_403), EC 1.10.3.9
   2 H2O, water [chloroplast] + 4 H+, proton [chloroplast] + 4 Photon [chloroplast] + 2 Plastoquinone-9 [chloroplast] + 0.00585607 prot_G00178 [chloroplast] + 0.00847227 prot_G00239 [chloroplast] + 0.0043989 prot_G00309 [chloroplast] + 0.00851752 prot_G00338 [chloroplast] + 0.00354605 prot_G00453 [chloroplast] + 0.00411388 prot_G00557 [chloroplast] + 0.0105954 prot_G00719 [chloroplast] + 0.00334461 prot_G00950 [chloroplast] + 0.00721216 prot_G01160 [chloroplast] + 0.0230915 prot_G01582 [chloroplast] + 0.0118793 prot_G01639 [chloroplast] + 0.0170967 prot_G01663 [chloroplast] + 0.0033811 prot_G01681 [chloroplast] + 0.0144323 prot_P56761 [chloroplast] + 0.00342562 prot_P56779 [chloroplast] + 0.00150243 prot_P56781 [chloroplast] + 0.0025454 prot_P56782 [chloroplast] + 0.00239724 prot_P56790 [chloroplast] + 0.00163125 prot_P60129 [chloroplast] + 0.00139477 prot_P61839 [chloroplast] + 0.00161446 prot_P62095 [chloroplast] + 0.00152104 prot_P62100 [chloroplast] + 0.00138054 prot_P62109 [chloroplast] + 0.00172321 prot_P62113 [chloroplast] -> O2, oxygen [chloroplast] + 4 H+, proton [thylakoidLumen] + 2 Plastoquinol-9 [chloroplast]
   Genes: ATZin9_CG10440 and ATZin9_CG10860 and ATZin9_CG10940 and ATZin9_CG11200 and AtCg00070 and AtCg00080 and AtCg00220 and AtCg00270 and AtCg00300 and AtCg00550 and AtCg00560 and AtCg00570 and AtCg00580 and AtCg00690 and AtCg00700 and ATZin9_1G15510 and ATZin9_1G42340 and ATZin9_1G59980 and ATZin9_1G70640 and ATZin9_2G15290 and ATZin9_2G30920 and ATZin9_3G30300 and ATZin9_3G46220 and ATZin9_4G28790
   KEGG R09503; MetaNetX MNXR112923

842. photosystem II (PSII_h_EXP_404), EC 1.10.3.9
   2 H2O, water [chloroplast] + 4 H+, proton [chloroplast] + 4 Photon [chloroplast] + 2 Plastoquinone-9 [chloroplast] + 0.00585607 prot_G00178 [chloroplast] + 0.00847227 prot_G00239 [chloroplast] + 0.0043989 prot_G00309 [chloroplast] + 0.00851752 prot_G00338 [chloroplast] + 0.00354605 prot_G00453 [chloroplast] + 0.00411388 prot_G00557 [chloroplast] + 0.0105954 prot_G00719 [chloroplast] + 0.00334461 prot_G00950 [chloroplast] + 0.00721216 prot_G01160 [chloroplast] + 0.0230915 prot_G01582 [chloroplast] + 0.0033811 prot_G01628 [chloroplast] + 0.0118793 prot_G01629 [chloroplast] + 0.0170967 prot_G01652 [chloroplast] + 0.0144323 prot_P56761 [chloroplast] + 0.00342562 prot_P56779 [chloroplast] + 0.00150243 prot_P56781 [chloroplast] + 0.0025454 prot_P56782 [chloroplast] + 0.00239724 prot_P56790 [chloroplast] + 0.00163125 prot_P60129 [chloroplast] + 0.00139477 prot_P61839 [chloroplast] + 0.00161446 prot_P62095 [chloroplast] + 0.00152104 prot_P62100 [chloroplast] + 0.00138054 prot_P62109 [chloroplast] + 0.00172321 prot_P62113 [chloroplast] -> O2, oxygen [chloroplast] + 4 H+, proton [thylakoidLumen] + 2 Plastoquinol-9 [chloroplast]
   Genes: ATZin9_CG10440 and ATZin9_CG10870 and ATZin9_CG10930 and ATZin9_CG11140 and AtCg00070 and AtCg00080 and AtCg00220 and AtCg00270 and AtCg00300 and AtCg00550 and AtCg00560 and AtCg00570 and AtCg00580 and AtCg00690 and AtCg00700 and ATZin9_1G15510 and ATZin9_1G42340 and ATZin9_1G59980 and ATZin9_1G70640 and ATZin9_2G15290 and ATZin9_2G30920 and ATZin9_3G30300 and ATZin9_3G46220 and ATZin9_4G28790
   KEGG R09503; MetaNetX MNXR112923

843. photosystem II (PSII_h_EXP_405), EC 1.10.3.9
   2 H2O, water [chloroplast] + 4 H+, proton [chloroplast] + 4 Photon [chloroplast] + 2 Plastoquinone-9 [chloroplast] + 0.00585607 prot_G00178 [chloroplast] + 0.00847227 prot_G00239 [chloroplast] + 0.0043989 prot_G00309 [chloroplast] + 0.00851752 prot_G00338 [chloroplast] + 0.00354605 prot_G00453 [chloroplast] + 0.00411388 prot_G00557 [chloroplast] + 0.0105954 prot_G00719 [chloroplast] + 0.00334461 prot_G00950 [chloroplast] + 0.00721216 prot_G01160 [chloroplast] + 0.0230915 prot_G01582 [chloroplast] + 0.0118793 prot_G01629 [chloroplast] + 0.0170967 prot_G01663 [chloroplast] + 0.0033811 prot_G01681 [chloroplast] + 0.0144323 prot_P56761 [chloroplast] + 0.00342562 prot_P56779 [chloroplast] + 0.00150243 prot_P56781 [chloroplast] + 0.0025454 prot_P56782 [chloroplast] + 0.00239724 prot_P56790 [chloroplast] + 0.00163125 prot_P60129 [chloroplast] + 0.00139477 prot_P61839 [chloroplast] + 0.00161446 prot_P62095 [chloroplast] + 0.00152104 prot_P62100 [chloroplast] + 0.00138054 prot_P62109 [chloroplast] + 0.00172321 prot_P62113 [chloroplast] -> O2, oxygen [chloroplast] + 4 H+, proton [thylakoidLumen] + 2 Plastoquinol-9 [chloroplast]
   Genes: ATZin9_CG10440 and ATZin9_CG10860 and ATZin9_CG10940 and ATZin9_CG11140 and AtCg00070 and AtCg00080 and AtCg00220 and AtCg00270 and AtCg00300 and AtCg00550 and AtCg00560 and AtCg00570 and AtCg00580 and AtCg00690 and AtCg00700 and ATZin9_1G15510 and ATZin9_1G42340 and ATZin9_1G59980 and ATZin9_1G70640 and ATZin9_2G15290 and ATZin9_2G30920 and ATZin9_3G30300 and ATZin9_3G46220 and ATZin9_4G28790
   KEGG R09503; MetaNetX MNXR112923

844. photosystem II (PSII_h_EXP_406), EC 1.10.3.9
   2 H2O, water [chloroplast] + 4 H+, proton [chloroplast] + 4 Photon [chloroplast] + 2 Plastoquinone-9 [chloroplast] + 0.00585607 prot_G00178 [chloroplast] + 0.00847227 prot_G00239 [chloroplast] + 0.0043989 prot_G00309 [chloroplast] + 0.00851752 prot_G00338 [chloroplast] + 0.00354605 prot_G00453 [chloroplast] + 0.00411388 prot_G00557 [chloroplast] + 0.0105954 prot_G00719 [chloroplast] + 0.00334461 prot_G00950 [chloroplast] + 0.00721216 prot_G01160 [chloroplast] + 0.0230915 prot_G01582 [chloroplast] + 0.0033811 prot_G01628 [chloroplast] + 0.0118793 prot_G01639 [chloroplast] + 0.0170967 prot_G01663 [chloroplast] + 0.0144323 prot_P56761 [chloroplast] + 0.00342562 prot_P56779 [chloroplast] + 0.00150243 prot_P56781 [chloroplast] + 0.0025454 prot_P56782 [chloroplast] + 0.00239724 prot_P56790 [chloroplast] + 0.00163125 prot_P60129 [chloroplast] + 0.00139477 prot_P61839 [chloroplast] + 0.00161446 prot_P62095 [chloroplast] + 0.00152104 prot_P62100 [chloroplast] + 0.00138054 prot_P62109 [chloroplast] + 0.00172321 prot_P62113 [chloroplast] -> O2, oxygen [chloroplast] + 4 H+, proton [thylakoidLumen] + 2 Plastoquinol-9 [chloroplast]
   Genes: ATZin9_CG10440 and ATZin9_CG10860 and ATZin9_CG10870 and ATZin9_CG11200 and AtCg00070 and AtCg00080 and AtCg00220 and AtCg00270 and AtCg00300 and AtCg00550 and AtCg00560 and AtCg00570 and AtCg00580 and AtCg00690 and AtCg00700 and ATZin9_1G15510 and ATZin9_1G42340 and ATZin9_1G59980 and ATZin9_1G70640 and ATZin9_2G15290 and ATZin9_2G30920 and ATZin9_3G30300 and ATZin9_3G46220 and ATZin9_4G28790
   KEGG R09503; MetaNetX MNXR112923

845. photosystem II (PSII_h_EXP_407), EC 1.10.3.9
   2 H2O, water [chloroplast] + 4 H+, proton [chloroplast] + 4 Photon [chloroplast] + 2 Plastoquinone-9 [chloroplast] + 0.00585607 prot_G00178 [chloroplast] + 0.00847227 prot_G00239 [chloroplast] + 0.0043989 prot_G00309 [chloroplast] + 0.00851752 prot_G00338 [chloroplast] + 0.00354605 prot_G00453 [chloroplast] + 0.00411388 prot_G00557 [chloroplast] + 0.0105954 prot_G00719 [chloroplast] + 0.00334461 prot_G00950 [chloroplast] + 0.00721216 prot_G01160 [chloroplast] + 0.0230915 prot_G01582 [chloroplast] + 0.0033811 prot_G01624 [chloroplast] + 0.0118793 prot_G01639 [chloroplast] + 0.0170967 prot_G01652 [chloroplast] + 0.0144323 prot_P56761 [chloroplast] + 0.00342562 prot_P56779 [chloroplast] + 0.00150243 prot_P56781 [chloroplast] + 0.0025454 prot_P56782 [chloroplast] + 0.00239724 prot_P56790 [chloroplast] + 0.00163125 prot_P60129 [chloroplast] + 0.00139477 prot_P61839 [chloroplast] + 0.00161446 prot_P62095 [chloroplast] + 0.00152104 prot_P62100 [chloroplast] + 0.00138054 prot_P62109 [chloroplast] + 0.00172321 prot_P62113 [chloroplast] -> O2, oxygen [chloroplast] + 4 H+, proton [thylakoidLumen] + 2 Plastoquinol-9 [chloroplast]
   Genes: ATZin9_CG10440 and ATZin9_CG10800 and ATZin9_CG10930 and ATZin9_CG11200 and AtCg00070 and AtCg00080 and AtCg00220 and AtCg00270 and AtCg00300 and AtCg00550 and AtCg00560 and AtCg00570 and AtCg00580 and AtCg00690 and AtCg00700 and ATZin9_1G15510 and ATZin9_1G42340 and ATZin9_1G59980 and ATZin9_1G70640 and ATZin9_2G15290 and ATZin9_2G30920 and ATZin9_3G30300 and ATZin9_3G46220 and ATZin9_4G28790
   KEGG R09503; MetaNetX MNXR112923

846. photosystem II (PSII_h_EXP_408), EC 1.10.3.9
   2 H2O, water [chloroplast] + 4 H+, proton [chloroplast] + 4 Photon [chloroplast] + 2 Plastoquinone-9 [chloroplast] + 0.00585607 prot_G00178 [chloroplast] + 0.00847227 prot_G00239 [chloroplast] + 0.0043989 prot_G00309 [chloroplast] + 0.00851752 prot_G00338 [chloroplast] + 0.00354605 prot_G00453 [chloroplast] + 0.00411388 prot_G00557 [chloroplast] + 0.0105954 prot_G00719 [chloroplast] + 0.00334461 prot_G00950 [chloroplast] + 0.00721216 prot_G01160 [chloroplast] + 0.0230915 prot_G01582 [chloroplast] + 0.0118793 prot_G01639 [chloroplast] + 0.0033811 prot_G01681 [chloroplast] + 0.0170967 prot_G01684 [chloroplast] + 0.0144323 prot_P56761 [chloroplast] + 0.00342562 prot_P56779 [chloroplast] + 0.00150243 prot_P56781 [chloroplast] + 0.0025454 prot_P56782 [chloroplast] + 0.00239724 prot_P56790 [chloroplast] + 0.00163125 prot_P60129 [chloroplast] + 0.00139477 prot_P61839 [chloroplast] + 0.00161446 prot_P62095 [chloroplast] + 0.00152104 prot_P62100 [chloroplast] + 0.00138054 prot_P62109 [chloroplast] + 0.00172321 prot_P62113 [chloroplast] -> O2, oxygen [chloroplast] + 4 H+, proton [thylakoidLumen] + 2 Plastoquinol-9 [chloroplast]
   Genes: ATZin9_CG10440 and ATZin9_CG10790 and ATZin9_CG10940 and ATZin9_CG11200 and AtCg00070 and AtCg00080 and AtCg00220 and AtCg00270 and AtCg00300 and AtCg00550 and AtCg00560 and AtCg00570 and AtCg00580 and AtCg00690 and AtCg00700 and ATZin9_1G15510 and ATZin9_1G42340 and ATZin9_1G59980 and ATZin9_1G70640 and ATZin9_2G15290 and ATZin9_2G30920 and ATZin9_3G30300 and ATZin9_3G46220 and ATZin9_4G28790
   KEGG R09503; MetaNetX MNXR112923

847. photosystem II (PSII_h_EXP_409), EC 1.10.3.9
   2 H2O, water [chloroplast] + 4 H+, proton [chloroplast] + 4 Photon [chloroplast] + 2 Plastoquinone-9 [chloroplast] + 0.00585607 prot_G00178 [chloroplast] + 0.00847227 prot_G00239 [chloroplast] + 0.0043989 prot_G00309 [chloroplast] + 0.00851752 prot_G00338 [chloroplast] + 0.00354605 prot_G00453 [chloroplast] + 0.00411388 prot_G00557 [chloroplast] + 0.0105954 prot_G00719 [chloroplast] + 0.00334461 prot_G00950 [chloroplast] + 0.00721216 prot_G01160 [chloroplast] + 0.0230915 prot_G01582 [chloroplast] + 0.0033811 prot_G01628 [chloroplast] + 0.0118793 prot_G01629 [chloroplast] + 0.0170967 prot_G01663 [chloroplast] + 0.0144323 prot_P56761 [chloroplast] + 0.00342562 prot_P56779 [chloroplast] + 0.00150243 prot_P56781 [chloroplast] + 0.0025454 prot_P56782 [chloroplast] + 0.00239724 prot_P56790 [chloroplast] + 0.00163125 prot_P60129 [chloroplast] + 0.00139477 prot_P61839 [chloroplast] + 0.00161446 prot_P62095 [chloroplast] + 0.00152104 prot_P62100 [chloroplast] + 0.00138054 prot_P62109 [chloroplast] + 0.00172321 prot_P62113 [chloroplast] -> O2, oxygen [chloroplast] + 4 H+, proton [thylakoidLumen] + 2 Plastoquinol-9 [chloroplast]
   Genes: ATZin9_CG10440 and ATZin9_CG10860 and ATZin9_CG10870 and ATZin9_CG11140 and AtCg00070 and AtCg00080 and AtCg00220 and AtCg00270 and AtCg00300 and AtCg00550 and AtCg00560 and AtCg00570 and AtCg00580 and AtCg00690 and AtCg00700 and ATZin9_1G15510 and ATZin9_1G42340 and ATZin9_1G59980 and ATZin9_1G70640 and ATZin9_2G15290 and ATZin9_2G30920 and ATZin9_3G30300 and ATZin9_3G46220 and ATZin9_4G28790
   KEGG R09503; MetaNetX MNXR112923

848. photosystem II (PSII_h_EXP_41), EC 1.10.3.9
   2 H2O, water [chloroplast] + 4 H+, proton [chloroplast] + 4 Photon [chloroplast] + 2 Plastoquinone-9 [chloroplast] + 0.00585607 prot_G00178 [chloroplast] + 0.00847227 prot_G00239 [chloroplast] + 0.0043989 prot_G00309 [chloroplast] + 0.00851752 prot_G00338 [chloroplast] + 0.00354605 prot_G00453 [chloroplast] + 0.00411388 prot_G00557 [chloroplast] + 0.00334461 prot_G00950 [chloroplast] + 0.00721216 prot_G01160 [chloroplast] + 0.0106338 prot_G01351 [chloroplast] + 0.0170967 prot_G01575 [chloroplast] + 0.0230915 prot_G01582 [chloroplast] + 0.0033811 prot_G01628 [chloroplast] + 0.0118793 prot_G01629 [chloroplast] + 0.0144323 prot_P56761 [chloroplast] + 0.00342562 prot_P56779 [chloroplast] + 0.00150243 prot_P56781 [chloroplast] + 0.0025454 prot_P56782 [chloroplast] + 0.00239724 prot_P56790 [chloroplast] + 0.00163125 prot_P60129 [chloroplast] + 0.00139477 prot_P61839 [chloroplast] + 0.00161446 prot_P62095 [chloroplast] + 0.00152104 prot_P62100 [chloroplast] + 0.00138054 prot_P62109 [chloroplast] + 0.00172321 prot_P62113 [chloroplast] -> O2, oxygen [chloroplast] + 4 H+, proton [thylakoidLumen] + 2 Plastoquinol-9 [chloroplast]
   Genes: ATZin9_CG10440 and ATZin9_CG10540 and ATZin9_CG10870 and ATZin9_CG11140 and AtCg00070 and AtCg00080 and AtCg00220 and AtCg00270 and AtCg00300 and AtCg00550 and AtCg00560 and AtCg00570 and AtCg00580 and AtCg00690 and AtCg00700 and ATZin9_1G15510 and ATZin9_1G42340 and ATZin9_1G59980 and ATZin9_1G70640 and ATZin9_2G15290 and ATZin9_2G30920 and ATZin9_3G30300 and ATZin9_4G28790 and ATZin9_5G64690
   KEGG R09503; MetaNetX MNXR112923

849. photosystem II (PSII_h_EXP_410), EC 1.10.3.9
   2 H2O, water [chloroplast] + 4 H+, proton [chloroplast] + 4 Photon [chloroplast] + 2 Plastoquinone-9 [chloroplast] + 0.00585607 prot_G00178 [chloroplast] + 0.00847227 prot_G00239 [chloroplast] + 0.0043989 prot_G00309 [chloroplast] + 0.00851752 prot_G00338 [chloroplast] + 0.00354605 prot_G00453 [chloroplast] + 0.00411388 prot_G00557 [chloroplast] + 0.0105954 prot_G00719 [chloroplast] + 0.00334461 prot_G00950 [chloroplast] + 0.00721216 prot_G01160 [chloroplast] + 0.0230915 prot_G01582 [chloroplast] + 0.0033811 prot_G01624 [chloroplast] + 0.0118793 prot_G01629 [chloroplast] + 0.0170967 prot_G01652 [chloroplast] + 0.0144323 prot_P56761 [chloroplast] + 0.00342562 prot_P56779 [chloroplast] + 0.00150243 prot_P56781 [chloroplast] + 0.0025454 prot_P56782 [chloroplast] + 0.00239724 prot_P56790 [chloroplast] + 0.00163125 prot_P60129 [chloroplast] + 0.00139477 prot_P61839 [chloroplast] + 0.00161446 prot_P62095 [chloroplast] + 0.00152104 prot_P62100 [chloroplast] + 0.00138054 prot_P62109 [chloroplast] + 0.00172321 prot_P62113 [chloroplast] -> O2, oxygen [chloroplast] + 4 H+, proton [thylakoidLumen] + 2 Plastoquinol-9 [chloroplast]
   Genes: ATZin9_CG10440 and ATZin9_CG10800 and ATZin9_CG10930 and ATZin9_CG11140 and AtCg00070 and AtCg00080 and AtCg00220 and AtCg00270 and AtCg00300 and AtCg00550 and AtCg00560 and AtCg00570 and AtCg00580 and AtCg00690 and AtCg00700 and ATZin9_1G15510 and ATZin9_1G42340 and ATZin9_1G59980 and ATZin9_1G70640 and ATZin9_2G15290 and ATZin9_2G30920 and ATZin9_3G30300 and ATZin9_3G46220 and ATZin9_4G28790
   KEGG R09503; MetaNetX MNXR112923

850. photosystem II (PSII_h_EXP_411), EC 1.10.3.9
   2 H2O, water [chloroplast] + 4 H+, proton [chloroplast] + 4 Photon [chloroplast] + 2 Plastoquinone-9 [chloroplast] + 0.00585607 prot_G00178 [chloroplast] + 0.00847227 prot_G00239 [chloroplast] + 0.0043989 prot_G00309 [chloroplast] + 0.00851752 prot_G00338 [chloroplast] + 0.00354605 prot_G00453 [chloroplast] + 0.00411388 prot_G00557 [chloroplast] + 0.0105954 prot_G00719 [chloroplast] + 0.00334461 prot_G00950 [chloroplast] + 0.00721216 prot_G01160 [chloroplast] + 0.0230915 prot_G01582 [chloroplast] + 0.0118793 prot_G01629 [chloroplast] + 0.0033811 prot_G01681 [chloroplast] + 0.0170967 prot_G01684 [chloroplast] + 0.0144323 prot_P56761 [chloroplast] + 0.00342562 prot_P56779 [chloroplast] + 0.00150243 prot_P56781 [chloroplast] + 0.0025454 prot_P56782 [chloroplast] + 0.00239724 prot_P56790 [chloroplast] + 0.00163125 prot_P60129 [chloroplast] + 0.00139477 prot_P61839 [chloroplast] + 0.00161446 prot_P62095 [chloroplast] + 0.00152104 prot_P62100 [chloroplast] + 0.00138054 prot_P62109 [chloroplast] + 0.00172321 prot_P62113 [chloroplast] -> O2, oxygen [chloroplast] + 4 H+, proton [thylakoidLumen] + 2 Plastoquinol-9 [chloroplast]
   Genes: ATZin9_CG10440 and ATZin9_CG10790 and ATZin9_CG10940 and ATZin9_CG11140 and AtCg00070 and AtCg00080 and AtCg00220 and AtCg00270 and AtCg00300 and AtCg00550 and AtCg00560 and AtCg00570 and AtCg00580 and AtCg00690 and AtCg00700 and ATZin9_1G15510 and ATZin9_1G42340 and ATZin9_1G59980 and ATZin9_1G70640 and ATZin9_2G15290 and ATZin9_2G30920 and ATZin9_3G30300 and ATZin9_3G46220 and ATZin9_4G28790
   KEGG R09503; MetaNetX MNXR112923

851. photosystem II (PSII_h_EXP_412), EC 1.10.3.9
   2 H2O, water [chloroplast] + 4 H+, proton [chloroplast] + 4 Photon [chloroplast] + 2 Plastoquinone-9 [chloroplast] + 0.00585607 prot_G00178 [chloroplast] + 0.00847227 prot_G00239 [chloroplast] + 0.0043989 prot_G00309 [chloroplast] + 0.00851752 prot_G00338 [chloroplast] + 0.00354605 prot_G00453 [chloroplast] + 0.00411388 prot_G00557 [chloroplast] + 0.0105954 prot_G00719 [chloroplast] + 0.00334461 prot_G00950 [chloroplast] + 0.00721216 prot_G01160 [chloroplast] + 0.0230915 prot_G01582 [chloroplast] + 0.0033811 prot_G01624 [chloroplast] + 0.0118793 prot_G01639 [chloroplast] + 0.0170967 prot_G01663 [chloroplast] + 0.0144323 prot_P56761 [chloroplast] + 0.00342562 prot_P56779 [chloroplast] + 0.00150243 prot_P56781 [chloroplast] + 0.0025454 prot_P56782 [chloroplast] + 0.00239724 prot_P56790 [chloroplast] + 0.00163125 prot_P60129 [chloroplast] + 0.00139477 prot_P61839 [chloroplast] + 0.00161446 prot_P62095 [chloroplast] + 0.00152104 prot_P62100 [chloroplast] + 0.00138054 prot_P62109 [chloroplast] + 0.00172321 prot_P62113 [chloroplast] -> O2, oxygen [chloroplast] + 4 H+, proton [thylakoidLumen] + 2 Plastoquinol-9 [chloroplast]
   Genes: ATZin9_CG10440 and ATZin9_CG10800 and ATZin9_CG10860 and ATZin9_CG11200 and AtCg00070 and AtCg00080 and AtCg00220 and AtCg00270 and AtCg00300 and AtCg00550 and AtCg00560 and AtCg00570 and AtCg00580 and AtCg00690 and AtCg00700 and ATZin9_1G15510 and ATZin9_1G42340 and ATZin9_1G59980 and ATZin9_1G70640 and ATZin9_2G15290 and ATZin9_2G30920 and ATZin9_3G30300 and ATZin9_3G46220 and ATZin9_4G28790
   KEGG R09503; MetaNetX MNXR112923

852. photosystem II (PSII_h_EXP_413), EC 1.10.3.9
   2 H2O, water [chloroplast] + 4 H+, proton [chloroplast] + 4 Photon [chloroplast] + 2 Plastoquinone-9 [chloroplast] + 0.00585607 prot_G00178 [chloroplast] + 0.00847227 prot_G00239 [chloroplast] + 0.0043989 prot_G00309 [chloroplast] + 0.00851752 prot_G00338 [chloroplast] + 0.00354605 prot_G00453 [chloroplast] + 0.00411388 prot_G00557 [chloroplast] + 0.0105954 prot_G00719 [chloroplast] + 0.00334461 prot_G00950 [chloroplast] + 0.00721216 prot_G01160 [chloroplast] + 0.0230915 prot_G01582 [chloroplast] + 0.0033811 prot_G01628 [chloroplast] + 0.0118793 prot_G01639 [chloroplast] + 0.0170967 prot_G01684 [chloroplast] + 0.0144323 prot_P56761 [chloroplast] + 0.00342562 prot_P56779 [chloroplast] + 0.00150243 prot_P56781 [chloroplast] + 0.0025454 prot_P56782 [chloroplast] + 0.00239724 prot_P56790 [chloroplast] + 0.00163125 prot_P60129 [chloroplast] + 0.00139477 prot_P61839 [chloroplast] + 0.00161446 prot_P62095 [chloroplast] + 0.00152104 prot_P62100 [chloroplast] + 0.00138054 prot_P62109 [chloroplast] + 0.00172321 prot_P62113 [chloroplast] -> O2, oxygen [chloroplast] + 4 H+, proton [thylakoidLumen] + 2 Plastoquinol-9 [chloroplast]
   Genes: ATZin9_CG10440 and ATZin9_CG10790 and ATZin9_CG10870 and ATZin9_CG11200 and AtCg00070 and AtCg00080 and AtCg00220 and AtCg00270 and AtCg00300 and AtCg00550 and AtCg00560 and AtCg00570 and AtCg00580 and AtCg00690 and AtCg00700 and ATZin9_1G15510 and ATZin9_1G42340 and ATZin9_1G59980 and ATZin9_1G70640 and ATZin9_2G15290 and ATZin9_2G30920 and ATZin9_3G30300 and ATZin9_3G46220 and ATZin9_4G28790
   KEGG R09503; MetaNetX MNXR112923

853. photosystem II (PSII_h_EXP_414), EC 1.10.3.9
   2 H2O, water [chloroplast] + 4 H+, proton [chloroplast] + 4 Photon [chloroplast] + 2 Plastoquinone-9 [chloroplast] + 0.00585607 prot_G00178 [chloroplast] + 0.00847227 prot_G00239 [chloroplast] + 0.0043989 prot_G00309 [chloroplast] + 0.00851752 prot_G00338 [chloroplast] + 0.00354605 prot_G00453 [chloroplast] + 0.00411388 prot_G00557 [chloroplast] + 0.0105954 prot_G00719 [chloroplast] + 0.00334461 prot_G00950 [chloroplast] + 0.00721216 prot_G01160 [chloroplast] + 0.0118793 prot_G01639 [chloroplast] + 0.0170967 prot_G01652 [chloroplast] + 0.0033811 prot_G01681 [chloroplast] + 0.0254697 prot_G01688 [chloroplast] + 0.0144323 prot_P56761 [chloroplast] + 0.00342562 prot_P56779 [chloroplast] + 0.00150243 prot_P56781 [chloroplast] + 0.0025454 prot_P56782 [chloroplast] + 0.00239724 prot_P56790 [chloroplast] + 0.00163125 prot_P60129 [chloroplast] + 0.00139477 prot_P61839 [chloroplast] + 0.00161446 prot_P62095 [chloroplast] + 0.00152104 prot_P62100 [chloroplast] + 0.00138054 prot_P62109 [chloroplast] + 0.00172321 prot_P62113 [chloroplast] -> O2, oxygen [chloroplast] + 4 H+, proton [thylakoidLumen] + 2 Plastoquinol-9 [chloroplast]
   Genes: ATZin9_CG10200 and ATZin9_CG10930 and ATZin9_CG10940 and ATZin9_CG11200 and AtCg00070 and AtCg00080 and AtCg00220 and AtCg00270 and AtCg00300 and AtCg00550 and AtCg00560 and AtCg00570 and AtCg00580 and AtCg00690 and AtCg00700 and ATZin9_1G15510 and ATZin9_1G42340 and ATZin9_1G59980 and ATZin9_1G70640 and ATZin9_2G15290 and ATZin9_2G30920 and ATZin9_3G30300 and ATZin9_3G46220 and ATZin9_4G28790
   KEGG R09503; MetaNetX MNXR112923

854. photosystem II (PSII_h_EXP_415), EC 1.10.3.9
   2 H2O, water [chloroplast] + 4 H+, proton [chloroplast] + 4 Photon [chloroplast] + 2 Plastoquinone-9 [chloroplast] + 0.00585607 prot_G00178 [chloroplast] + 0.00847227 prot_G00239 [chloroplast] + 0.0043989 prot_G00309 [chloroplast] + 0.00851752 prot_G00338 [chloroplast] + 0.00354605 prot_G00453 [chloroplast] + 0.00411388 prot_G00557 [chloroplast] + 0.0105954 prot_G00719 [chloroplast] + 0.00334461 prot_G00950 [chloroplast] + 0.00721216 prot_G01160 [chloroplast] + 0.0230915 prot_G01582 [chloroplast] + 0.0033811 prot_G01624 [chloroplast] + 0.0118793 prot_G01629 [chloroplast] + 0.0170967 prot_G01663 [chloroplast] + 0.0144323 prot_P56761 [chloroplast] + 0.00342562 prot_P56779 [chloroplast] + 0.00150243 prot_P56781 [chloroplast] + 0.0025454 prot_P56782 [chloroplast] + 0.00239724 prot_P56790 [chloroplast] + 0.00163125 prot_P60129 [chloroplast] + 0.00139477 prot_P61839 [chloroplast] + 0.00161446 prot_P62095 [chloroplast] + 0.00152104 prot_P62100 [chloroplast] + 0.00138054 prot_P62109 [chloroplast] + 0.00172321 prot_P62113 [chloroplast] -> O2, oxygen [chloroplast] + 4 H+, proton [thylakoidLumen] + 2 Plastoquinol-9 [chloroplast]
   Genes: ATZin9_CG10440 and ATZin9_CG10800 and ATZin9_CG10860 and ATZin9_CG11140 and AtCg00070 and AtCg00080 and AtCg00220 and AtCg00270 and AtCg00300 and AtCg00550 and AtCg00560 and AtCg00570 and AtCg00580 and AtCg00690 and AtCg00700 and ATZin9_1G15510 and ATZin9_1G42340 and ATZin9_1G59980 and ATZin9_1G70640 and ATZin9_2G15290 and ATZin9_2G30920 and ATZin9_3G30300 and ATZin9_3G46220 and ATZin9_4G28790
   KEGG R09503; MetaNetX MNXR112923

855. photosystem II (PSII_h_EXP_416), EC 1.10.3.9
   2 H2O, water [chloroplast] + 4 H+, proton [chloroplast] + 4 Photon [chloroplast] + 2 Plastoquinone-9 [chloroplast] + 0.00585607 prot_G00178 [chloroplast] + 0.00847227 prot_G00239 [chloroplast] + 0.0043989 prot_G00309 [chloroplast] + 0.00851752 prot_G00338 [chloroplast] + 0.00354605 prot_G00453 [chloroplast] + 0.00411388 prot_G00557 [chloroplast] + 0.0105954 prot_G00719 [chloroplast] + 0.00334461 prot_G00950 [chloroplast] + 0.00721216 prot_G01160 [chloroplast] + 0.0230915 prot_G01582 [chloroplast] + 0.0033811 prot_G01628 [chloroplast] + 0.0118793 prot_G01629 [chloroplast] + 0.0170967 prot_G01684 [chloroplast] + 0.0144323 prot_P56761 [chloroplast] + 0.00342562 prot_P56779 [chloroplast] + 0.00150243 prot_P56781 [chloroplast] + 0.0025454 prot_P56782 [chloroplast] + 0.00239724 prot_P56790 [chloroplast] + 0.00163125 prot_P60129 [chloroplast] + 0.00139477 prot_P61839 [chloroplast] + 0.00161446 prot_P62095 [chloroplast] + 0.00152104 prot_P62100 [chloroplast] + 0.00138054 prot_P62109 [chloroplast] + 0.00172321 prot_P62113 [chloroplast] -> O2, oxygen [chloroplast] + 4 H+, proton [thylakoidLumen] + 2 Plastoquinol-9 [chloroplast]
   Genes: ATZin9_CG10440 and ATZin9_CG10790 and ATZin9_CG10870 and ATZin9_CG11140 and AtCg00070 and AtCg00080 and AtCg00220 and AtCg00270 and AtCg00300 and AtCg00550 and AtCg00560 and AtCg00570 and AtCg00580 and AtCg00690 and AtCg00700 and ATZin9_1G15510 and ATZin9_1G42340 and ATZin9_1G59980 and ATZin9_1G70640 and ATZin9_2G15290 and ATZin9_2G30920 and ATZin9_3G30300 and ATZin9_3G46220 and ATZin9_4G28790
   KEGG R09503; MetaNetX MNXR112923

856. photosystem II (PSII_h_EXP_417), EC 1.10.3.9
   2 H2O, water [chloroplast] + 4 H+, proton [chloroplast] + 4 Photon [chloroplast] + 2 Plastoquinone-9 [chloroplast] + 0.00585607 prot_G00178 [chloroplast] + 0.00847227 prot_G00239 [chloroplast] + 0.0043989 prot_G00309 [chloroplast] + 0.00851752 prot_G00338 [chloroplast] + 0.00354605 prot_G00453 [chloroplast] + 0.00411388 prot_G00557 [chloroplast] + 0.0105954 prot_G00719 [chloroplast] + 0.00334461 prot_G00950 [chloroplast] + 0.00721216 prot_G01160 [chloroplast] + 0.0230915 prot_G01582 [chloroplast] + 0.0033811 prot_G01624 [chloroplast] + 0.0118793 prot_G01639 [chloroplast] + 0.0170967 prot_G01684 [chloroplast] + 0.0144323 prot_P56761 [chloroplast] + 0.00342562 prot_P56779 [chloroplast] + 0.00150243 prot_P56781 [chloroplast] + 0.0025454 prot_P56782 [chloroplast] + 0.00239724 prot_P56790 [chloroplast] + 0.00163125 prot_P60129 [chloroplast] + 0.00139477 prot_P61839 [chloroplast] + 0.00161446 prot_P62095 [chloroplast] + 0.00152104 prot_P62100 [chloroplast] + 0.00138054 prot_P62109 [chloroplast] + 0.00172321 prot_P62113 [chloroplast] -> O2, oxygen [chloroplast] + 4 H+, proton [thylakoidLumen] + 2 Plastoquinol-9 [chloroplast]
   Genes: ATZin9_CG10440 and ATZin9_CG10790 and ATZin9_CG10800 and ATZin9_CG11200 and AtCg00070 and AtCg00080 and AtCg00220 and AtCg00270 and AtCg00300 and AtCg00550 and AtCg00560 and AtCg00570 and AtCg00580 and AtCg00690 and AtCg00700 and ATZin9_1G15510 and ATZin9_1G42340 and ATZin9_1G59980 and ATZin9_1G70640 and ATZin9_2G15290 and ATZin9_2G30920 and ATZin9_3G30300 and ATZin9_3G46220 and ATZin9_4G28790
   KEGG R09503; MetaNetX MNXR112923

857. photosystem II (PSII_h_EXP_418), EC 1.10.3.9
   2 H2O, water [chloroplast] + 4 H+, proton [chloroplast] + 4 Photon [chloroplast] + 2 Plastoquinone-9 [chloroplast] + 0.00585607 prot_G00178 [chloroplast] + 0.00847227 prot_G00239 [chloroplast] + 0.0043989 prot_G00309 [chloroplast] + 0.00851752 prot_G00338 [chloroplast] + 0.00354605 prot_G00453 [chloroplast] + 0.00411388 prot_G00557 [chloroplast] + 0.0105954 prot_G00719 [chloroplast] + 0.00334461 prot_G00950 [chloroplast] + 0.00721216 prot_G01160 [chloroplast] + 0.0118793 prot_G01629 [chloroplast] + 0.0170967 prot_G01652 [chloroplast] + 0.0033811 prot_G01681 [chloroplast] + 0.0254697 prot_G01688 [chloroplast] + 0.0144323 prot_P56761 [chloroplast] + 0.00342562 prot_P56779 [chloroplast] + 0.00150243 prot_P56781 [chloroplast] + 0.0025454 prot_P56782 [chloroplast] + 0.00239724 prot_P56790 [chloroplast] + 0.00163125 prot_P60129 [chloroplast] + 0.00139477 prot_P61839 [chloroplast] + 0.00161446 prot_P62095 [chloroplast] + 0.00152104 prot_P62100 [chloroplast] + 0.00138054 prot_P62109 [chloroplast] + 0.00172321 prot_P62113 [chloroplast] -> O2, oxygen [chloroplast] + 4 H+, proton [thylakoidLumen] + 2 Plastoquinol-9 [chloroplast]
   Genes: ATZin9_CG10200 and ATZin9_CG10930 and ATZin9_CG10940 and ATZin9_CG11140 and AtCg00070 and AtCg00080 and AtCg00220 and AtCg00270 and AtCg00300 and AtCg00550 and AtCg00560 and AtCg00570 and AtCg00580 and AtCg00690 and AtCg00700 and ATZin9_1G15510 and ATZin9_1G42340 and ATZin9_1G59980 and ATZin9_1G70640 and ATZin9_2G15290 and ATZin9_2G30920 and ATZin9_3G30300 and ATZin9_3G46220 and ATZin9_4G28790
   KEGG R09503; MetaNetX MNXR112923